EMBL GEMs Mycobacterium avium subsp paratuberculosis K 10: Butanoate metabolism
Organism: Mycobacterium avium subsp paratuberculosis K 10
3 reactions and 6 genes.
The model file names no subsystems; reactions are grouped by the subsystem or pathway that their identifiers have in BiGG, VMH, KEGG or MetaCyc, so a group may be only a fragment of its pathway.

1. R R  butanediol dehydrogenase (BTDD_RR), EC 1.1.1.4
   NAD+ + R R 2 3 Butanediol <=> H+ + NADH + R Acetoin  (cytosol)
   Genes: WP_003873486.1 or WP_003874600.1

2. Acetoin dehydrogenase (ACTD), EC 1.1.1.303
   NAD+ + R Acetoin => H+ + NADH + Diacetyl  (cytosol)
   Genes: WP_003879083.1

3. HCO3 equilibration reaction (HCO3E), EC 4.2.1.1
   CO2 + H2O <=> H+ + Bicarbonate  (cytosol)
   Genes: WP_003875594.1 or WP_003877107.1 or WP_033706228.1 (can also be spontaneous)

Genes: WP_003879083.1, WP_003873486.1, WP_003874600.1, WP_003875594.1, WP_003877107.1, WP_033706228.1